CoA synthesis in Eubacterium ventriosum ATCC 27560
Subsystem of AGORA 1.03 Eubacterium ventriosum ATCC 27560, a genome-scale metabolic model of Eubacterium ventriosum ATCC 27560. It holds 10 reactions and 7 genes.

reaction | equation | compartment | EC | gene rule | PMID
acyl-carrier protein synthase | apoprotein + CoA -> acyl carrier protein + H+ + adenosine 3,5-bismonophosphate(4-) | cytosol | 2.7.8.7 | - | -
3-methyl-2-oxobutanoate hydroxymethyltransferase | 3-methyl-2-oxobutanoate + H2O + 5,10-Methylenetetrahydrofolate -> 2-Dehydropantoate + 5,6,7,8-Tetrahydrofolate | cytosol | 2.1.2.11 | 411463.4.peg.584 | -
2 dehydropantoate 2 reductase | 2-Dehydropantoate + H+ + NADPH <-> NADP+ + (R)-Pantoate | cytosol | - | 411463.4.peg.942 | -
pantothenate synthase | beta-alanine + ATP + (R)-Pantoate -> AMP + H+ + (R)-Pantothenate + Diphosphate | cytosol | 6.3.2.1 | 411463.4.peg.585 | -
Pantothenate Kinase | ATP + (R)-Pantothenate -> D-4-Phosphopantothenate + ADP + H+ | cytosol | 2.7.1.33 | 411463.4.peg.2061 | -
Phosphopantothenate-Cysteine Ligase | D-4-Phosphopantothenate + ATP + L-cysteine -> N-((R)-4-Phosphopantothenoyl)-L-cysteine + AMP + H+ + Diphosphate | cytosol | 6.3.2, 6.3.2.5 | 411463.4.peg.587 | -
Phosphopantothenoylcysteine Decarboxylase | N-((R)-4-Phosphopantothenoyl)-L-cysteine + H+ -> CO2 + Pantetheine 4-phosphate | cytosol | 4.1.1.36 | 411463.4.peg.587 | -
Phosphopantetheine Adenylyltransferase (Ec 2.7.7.3) | ATP + H+ + Pantetheine 4-phosphate -> Dephospho-CoA + Diphosphate | cytosol | - | 411463.4.peg.1865 | -
Dephospho Coenzyme A Kinase | ATP + Dephospho-CoA -> ADP + CoA + H+ | cytosol | 2.7.1.24 | 411463.4.peg.37 | -
(R)-4-Phosphopantothenate:L-Cysteine Ligase Ec:6.3.2.5 | D-4-Phosphopantothenate + CTP + L-cysteine -> N-((R)-4-Phosphopantothenoyl)-L-cysteine + CMP + H+ + Diphosphate | cytosol | - | 411463.4.peg.587 | -